A KEGG organism pathway
Organism: Riemerella anatipestifer RA-GD (Prokaryotes > Bacteria > Bacteroidota > Riemerella)
Projected from a reference pathway through KEGG orthologs, so not all of it need apply to this organism.

[Reaction sequence 1 (genes listed for only part of it)]
(1) GTP => Formamidopyrimidine nucleoside triphosphate. GTP + H2O <=> Formamidopyrimidine nucleoside triphosphate (R00428, EC 3.5.4.16). Catalysed by GTP cyclohydrolase IA: RIA_0775.
(2) Formamidopyrimidine nucleoside triphosphate => 2,5-Diaminopyrimidine nucleoside triphosphate. Formamidopyrimidine nucleoside triphosphate + H2O <=> 2,5-Diaminopyrimidine nucleoside triphosphate + Formate (R05046, EC 3.5.4.16). Catalysed by GTP cyclohydrolase IA: RIA_0775.
(3) 2,5-Diaminopyrimidine nucleoside triphosphate <=> 2,5-Diamino-6-(5'-triphosphoryl-3',4'-trihydroxy-2'-oxopentyl)-amino-4-oxopyrimidine (R05048, EC 3.5.4.16). Catalysed by GTP cyclohydrolase IA: RIA_0775.
(4) 2,5-Diamino-6-(5'-triphosphoryl-3',4'-trihydroxy-2'-oxopentyl)-amino-4-oxopyrimidine => 7,8-Dihydroneopterin 3'-triphosphate. 7,8-Dihydroneopterin 3'-triphosphate + H2O <=> 2,5-Diamino-6-(5'-triphosphoryl-3',4'-trihydroxy-2'-oxopentyl)-amino-4-oxopyrimidine (R04639, EC 3.5.4.16). Catalysed by GTP cyclohydrolase IA: RIA_0775.
(5) 7,8-Dihydroneopterin 3'-triphosphate => Dihydroneopterin phosphate. Reaction R04638. No gene is listed for this step.
(6) Dihydroneopterin phosphate => 7,8-Dihydroneopterin. Reaction R04621. No gene is listed for this step.
  Alternative to steps 5-6: 7,8-Dihydroneopterin 3'-triphosphate => 7,8-Dihydroneopterin. 7,8-Dihydroneopterin 3'-triphosphate + 3 H2O <=> 7,8-Dihydroneopterin + 3 Orthophosphate (R04620, EC 3.1.3.1). Catalysed by alkaline phosphatase: RIA_0442, RIA_1715; alkaline phosphatase D: RIA_1217.
(7) 7,8-Dihydroneopterin => 6-(Hydroxymethyl)-7,8-dihydropterin. 7,8-Dihydroneopterin <=> Glycolaldehyde + 6-(Hydroxymethyl)-7,8-dihydropterin (R03504, EC 4.1.2.25). Catalysed by 7,8-dihydroneopterin aldolase/epimerase/oxygenase: RIA_0670.
(8) 6-(Hydroxymethyl)-7,8-dihydropterin => 6-Hydroxymethyl-7,8-dihydropterin diphosphate. ATP + 6-(Hydroxymethyl)-7,8-dihydropterin <=> AMP + 6-Hydroxymethyl-7,8-dihydropterin diphosphate (R03503, EC 2.7.6.3). Catalysed by 2-amino-4-hydroxy-6-hydroxymethyldihydropteridine diphosphokinase: RIA_1679.
(9) From the product of step 7: 6-(Hydroxymethyl)-7,8-dihydropterin => Dihydropteroate. 6-(Hydroxymethyl)-7,8-dihydropterin + 4-Aminobenzoate <=> Dihydropteroate + H2O (R03066, EC 2.5.1.15). Catalysed by dihydropteroate synthase: RIA_1738.
(10) From the product of step 8: 6-Hydroxymethyl-7,8-dihydropterin diphosphate => Dihydropteroate. 6-Hydroxymethyl-7,8-dihydropterin diphosphate + 4-Aminobenzoate <=> Diphosphate + Dihydropteroate (R03067, EC 2.5.1.15). Catalysed by dihydropteroate synthase: RIA_1738.
(11) Dihydropteroate => Dihydrofolate. ATP + Dihydropteroate + L-Glutamate <=> ADP + Orthophosphate + Dihydrofolate (R02237, EC 6.3.2.12, 6.3.2.17). Catalysed by dihydrofolate synthase / folylpolyglutamate synthase: RIA_0917.
(12) Dihydrofolate <=> Tetrahydrofolate. Tetrahydrofolate + NAD+ <=> Dihydrofolate + NADH + H+ (R00936, EC 1.5.1.3). Catalysed by dihydrofolate reductase: RIA_1512. Alternatively: Tetrahydrofolate + NADP+ <=> Dihydrofolate + NADPH + H+ (R00939, EC 1.5.1.3). Catalysed by dihydrofolate reductase: RIA_1512.

[Further reactions]
  GTP => 2,5-Diamino-6-(5-phospho-D-ribosylamino)pyrimidin-4(3H)-one. GTP + 4 H2O <=> Formate + 2,5-Diamino-6-(5-phospho-D-ribosylamino)pyrimidin-4(3H)-one + 2 Orthophosphate (R00425, EC 3.5.4.25). Catalysed by GTP cyclohydrolase II: RIA_0753; 3,4-dihydroxy 2-butanone 4-phosphate synthase / GTP cyclohydrolase II: RIA_0622.
  7,8-Dihydroneopterin 3'-triphosphate => 6-Carboxy-5,6,7,8-tetrahydropterin. 7,8-Dihydroneopterin 3'-triphosphate + H2O <=> 6-Carboxy-5,6,7,8-tetrahydropterin + Acetaldehyde + Triphosphate (R09959, EC 4.1.2.50). Catalysed by 6-pyruvoyltetrahydropterin/6-carboxytetrahydropterin synthase: RIA_1406.
  7,8-Dihydroneopterin 3'-triphosphate => 6-Pyruvoyltetrahydropterin. 7,8-Dihydroneopterin 3'-triphosphate <=> 6-Pyruvoyltetrahydropterin + Triphosphate (R04286, EC 4.2.3.12). Catalysed by 6-pyruvoyltetrahydropterin/6-carboxytetrahydropterin synthase: RIA_1406.
  7,8-Dihydroneopterin => 7,8-Dihydroxanthopterin. 7,8-Dihydroneopterin + Oxygen <=> 7,8-Dihydroxanthopterin + Formate + Glycolaldehyde (R11037, EC 1.13.11.81). Catalysed by 7,8-dihydroneopterin aldolase/epimerase/oxygenase: RIA_0670.
  7,8-Dihydroneopterin <=> 7,8-Dihydromonapterin (R11073, EC 5.1.99.8). Catalysed by 7,8-dihydroneopterin aldolase/epimerase/oxygenase: RIA_0670.
  Dihydrofolate <=> Folate. Dihydrofolate + NAD+ <=> Folate + NADH + H+ (R02235, EC 1.5.1.3). Catalysed by dihydrofolate reductase: RIA_1512.
  Folate => Tetrahydrofolate. Tetrahydrofolate + 2 NAD+ <=> Folate + 2 NADH + 2 H+ (R00937, EC 1.5.1.3). Catalysed by dihydrofolate reductase: RIA_1512.
  Tetrahydrofolate <=> THF-L-glutamate. ATP + Tetrahydrofolate + L-Glutamate <=> ADP + Orthophosphate + THF-L-glutamate (R00942, EC 6.3.2.17). Catalysed by dihydrofolate synthase / folylpolyglutamate synthase: RIA_0917.
  Folate => Tetrahydrofolate. Tetrahydrofolate + 2 NADP+ <=> Folate + 2 NADPH + 2 H+ (R00940, EC 1.5.1.3). Catalysed by dihydrofolate reductase: RIA_1512.
  Dihydrofolate <=> Folate. Dihydrofolate + NADP+ <=> Folate + NADPH + H+ (R02236, EC 1.5.1.3). Catalysed by dihydrofolate reductase: RIA_1512.
  7,8-Dihydrobiopterin => Tetrahydrobiopterin. Tetrahydrobiopterin + NADP+ <=> 7,8-Dihydrobiopterin + NADPH + H+ (R11765, EC 1.5.1.3). Catalysed by dihydrofolate reductase: RIA_1512.
  Chorismate => 4-Amino-4-deoxychorismate. Chorismate + L-Glutamine <=> 4-Amino-4-deoxychorismate + L-Glutamate (R01716, EC 2.6.1.85). Catalysed by para-aminobenzoate synthetase component I: RIA_1111.
  4-Amino-4-deoxychorismate => 4-Aminobenzoate. 4-Amino-4-deoxychorismate <=> 4-Aminobenzoate + Pyruvate (R05553, EC 4.1.3.38). Catalysed by 4-amino-4-deoxychorismate lyase: RIA_1110.
  THF-polyglutamate <=> THF-polyglutamate. ATP + THF-polyglutamate(n) + L-Glutamate <=> ADP + Orthophosphate + THF-polyglutamate(n+1) (R04241, EC 6.3.2.17). Catalysed by dihydrofolate synthase / folylpolyglutamate synthase: RIA_0917.

This pathway is Folate biosynthesis - Riemerella anatipestifer RA-GD.
KEGG pathway rar00790
Class: Metabolism > Metabolism of cofactors and vitamins

[Modules complete in this genome]
  Tetrahydrofolate biosynthesis, GTP => THF (M00126)
